Glyoxylate and dicarboxylate metabolism in [Clostridium] symbiosum
Subsystem of 1512.0 (lanl/friendlyNets), a genome-scale metabolic model of [Clostridium] symbiosum. It holds 5 reactions and 10 genes.
The model file names no subsystems; reactions are grouped by the subsystem or pathway that their identifiers have in BiGG, VMH, KEGG or MetaCyc, so a group may be only a fragment of its pathway.

1. (3R)-3-Hydroxybutanoyl-CoA hydro-lyase, EC 4.2.1.55
   (R)-3-Hydroxybutanoyl-CoA <-> Crotonyl-CoA + H2O  (cytosol)
   Genes: BDF22835.1 or BDF22842.1 or BDF26509.1

2. (R,R)-tartrate hydro-lyase (oxaloacetate-forming), EC 4.2.1.32
   Tartrate -> H2O + Oxaloacetate  (cytosol)
   Genes: BDF22129.1 or BDF22130.1

3. 4-hydroxy-2-oxoglutarate glyoxylate-lyase (pyruvate-forming), EC 4.1.3.16, 4.1.3.42
   4-Hydroxy-2-oxoglutarate <-> Pyruvate + Glyoxalate  (cytosol)
   Genes: BDF22314.1 and BDF22314.1

4. 2-Phosphoglycolate phosphohydrolase, EC 3.1.3.18
   2-Phosphoglycolate + H2O -> Phosphate + Glycolate  (cytosol)
   Genes: BDF23387.1 or BDF23669.1 or BDF23093.1

5. Glycolate:oxygen 2-oxidoreductase, EC 1.1.3.15
   Glycolate + O2 -> Glyoxalate + H2O2  (cytosol)
   Genes: BDF23745.1

Genes: BDF22835.1, BDF22842.1, BDF26509.1, BDF22129.1, BDF22130.1, BDF23745.1, BDF22314.1, BDF23387.1, BDF23669.1, BDF23093.1